L-asparagine biosynthesis III (tRNA-dependent) in an organism or community that the file does not name
Subsystem of bin_011 (David-Lee86/min-com-choc), a genome-scale metabolic model of an organism or community that the file does not name. It holds 4 reactions.

1. Aspartate--tRNA ligase (RXN490-3616)
   tRNAAsn + L-aspartate + ATP => an L-aspartyl-[tRNAAsn] + diphosphate + AMP  (cytosol)

2. RXN-20080
   ATP + an L-aspartyl-[tRNAAsn] => ADP + a 4-phosphooxy-L-aspartyl-[tRNAAsn]  (cytosol)

3. RXN-20081
   a 4-phosphooxy-L-aspartyl-[tRNAAsn] + ammonia => an L-asparaginyl-[tRNAAsn] + phosphate  (cytosol)

4. L-Glutamine amidohydrolase (GLUTAMIN-RXN)
   L-glutamine + H2O => L-glutamate + ammonia + H+  (cytosol)